AGORA2 Enterococcus faecium EnGen0377: Methionine and cysteine metabolism
Organism: Enterococcus faecium EnGen0377
20 reactions and 35 genes.

- 5 Methyltetrahydropteroyltri L glutamate + S-Adenosyl-L-homocysteine + H+ <=> S-Adenosyl-L-methionine + Tetrahydropteroyltri L glutamate in the cytosol. Methyltransferase (EC 2.1.1.-), encoded by WP_002348738.1.
- 3 S-Adenosyl-L-methionine <=> 3 5-Methylthioadenosine + 4 H+ + Nicotianamine in the cytosol. S-adenosyl-L-methionine:S-adenosyl-L-methionine 3-amino-3-carboxypropyltransferase, encoded by I577_RS12010 or WP_002348751.1.
- S-Adenosyl-L-homocysteine + H2O <=> Adenosine + L-homocysteine in the cytosol. Adenosylhomocysteinase (EC 3.3.1.1), encoded by WP_002291217.1 or E6A31_RS06975 or I577_RS12995 or E6A31_RS02235 or WP_002286292.1 or I577_RS05865.
- L-homocysteine + L-serine => L-cystathionine + H2O in the cytosol. Cystathionine Beta-Synthase (EC 4.2.1.22), encoded by 1138939.4.1628_5.peg or 1138939.4.411_8.peg.
- L-cystathionine + H2O => 2-Oxobutanoate + L-cysteine + Ammonium in the cytosol. Cystathionine G-Lyase (EC 4.4.1.1), encoded by I577_RS06065.
- H2O + O-Succinyl-L-homoserine <=> 2-Oxobutanoate + H+ + Ammonium + Succinate in the cytosol. O-succinylhomoserine lyase (elimination), reversible (EC 4.2.99.9), encoded by WP_002289438.1.
- L-cysteine + O-Succinyl-L-homoserine <=> L-cystathionine + H+ + Succinate in the cytosol. O-succinylhomoserine lyase reversible (EC 4.2.99.9), encoded by WP_002289438.1.
- L-cystathionine + H2O => L-homocysteine + Ammonium + Pyruvate in the cytosol. cystathionine b-lyase (EC 4.4.1.8), encoded by I577_RS17110.
- 5 Methyltetrahydropteroyltri L glutamate + L-homocysteine => L-methionine + Tetrahydropteroyltri L glutamate in the cytosol. 5 methyltetrahydropteroyltriglutamate homocysteine S methyltransferase (EC 2.1.1.14), encoded by 1138939.4.184_20.peg or 1138939.4.1917_20.peg.
- ATP + H2O + L-methionine => S-Adenosyl-L-methionine + phosphate + Diphosphate in the cytosol. Methionine Adenosyltransferase (EC 2.5.1.6), encoded by I577_RS10030.
- L-Methionine Sulfoxide + Reduced thioredoxin <=> H2O + L-methionine + Oxidized thioredoxin in the cytosol. L-methionine-S-oxide reductase, reversible (EC 1.8.4.13, 1.8.4.14), encoded by I577_RS08660 or I577_RS11080 or I577_RS06785 or I577_RS06895.
- O-Acetyl-L-serine + Reduced thioredoxin + thiosulfate(2-) <=> Acetate + L-cysteine + H+ + Sulfite + Oxidized thioredoxin in the cytosol. cysteine synthase (Thiosulfate) (EC 2.5.1.47), encoded by I577_RS12010 or WP_002348751.1.
- L-cysteine + H2O => Hydrogen sulfide + Ammonium + Pyruvate in the cytosol. Cysteine Desulfhydrase (EC 4.4.1.1), encoded by I577_RS06065 or I577_RS17110.
- O-Acetyl-L-serine + Hydrogen sulfide => Acetate + L-cysteine + H+ in the cytosol. cysteine synthase (EC 2.5.1.47), encoded by 1138939.4.1628_5.peg or 1138939.4.411_8.peg.
- 3-Sulfolactate <=> H+ + Pyruvate + Sulfite in the cytosol. 3-sulfolactate bisulfite-lyase, encoded by E6A31_RS07350 or gloA or I577_RS15240.
- S-Adenosyl-L-homocysteine + H2O <=> Adenine + S-Ribosyl-L-homocysteine in the cytosol. S-adenosylhomocysteine nucleosidase reversible (EC 3.2.2.9), encoded by I577_RS05725 and I577_RS05725.
- S-Ribosyl-L-homocysteine => 4,5-dihydroxy-2,3-pentanedione + L-homocysteine in the cytosol. S-ribosylhomocysteine cleavage enzyme (EC 4.4.1.21), encoded by I577_RS06070.
- 3-Mercaptolactate + NAD+ <=> H+ + 3-mercaptopyruvate + NADH in the cytosol. 3-Mercaptolactate:NAD+ Oxidoreductase (EC 1.1.1.27), encoded by E6A31_RS06465 or I577_RS12300 or E6A31_RS12500 or I577_RS09580.
- Acetyl-CoA + L-serine => O-Acetyl-L-serine + CoA in the cytosol. Serine acetyltransferase (EC 2.3.1.30), encoded by 1138939.4.1070_2.peg or 1138939.4.1092_1.peg or 1138939.4.404_3.peg.
- L-serine => Ammonium + Pyruvate in the cytosol. L-Serine Ammonia-Lyase Ec:4.3.1.17, encoded by I577_RS18015 and I577_RS18020.

Genes: WP_002348738.1, WP_002291217.1, E6A31_RS06975, I577_RS12995, E6A31_RS02235, WP_002286292.1, I577_RS05865, I577_RS05725, I577_RS12010, WP_002348751.1, I577_RS06065, I577_RS17110, 1138939.4.1628_5.peg, 1138939.4.411_8.peg, E6A31_RS06465, I577_RS12300, E6A31_RS12500, I577_RS09580, I577_RS10030, I577_RS08660, I577_RS11080, I577_RS06785, I577_RS06895, 1138939.4.184_20.peg, 1138939.4.1917_20.peg, I577_RS06070, 1138939.4.1070_2.peg, 1138939.4.1092_1.peg, 1138939.4.404_3.peg, WP_002289438.1, E6A31_RS07350, gloA, I577_RS15240, I577_RS18015, I577_RS18020